One subsystem of P3_C11 (Mvgnu/glyclact), a genome-scale metabolic model of an organism or community that the file does not name: 17 reactions and 12 genes.
The model file names no subsystems; reactions are grouped by the subsystem or pathway that their identifiers have in BiGG, VMH, KEGG or MetaCyc, so a group may be only a fragment of its pathway.

- Ampicillin [cytosol] + H+ [periplasm] => Ampicillin [extracellular space] + H+ [cytosol]. Ampicilin  transport out via proton antiport TtgABC system  cytoplasmexternal, encoded by (FEBAMMCA_00642 and FEBAMMCA_01869 and FEBAMMCA_01870) or (FEBAMMCA_01430 and FEBAMMCA_01607 and FEBAMMCA_02074).
- Ampicillin [periplasm] + H+ [periplasm] => Ampicillin [extracellular space] + H+ [cytosol]. Ampicilin  transport out via proton antiport TtgABC system  periplasmexternal, encoded by (FEBAMMCA_00642 and FEBAMMCA_01869 and FEBAMMCA_01870) or (FEBAMMCA_01430 and FEBAMMCA_01607 and FEBAMMCA_02074).
- Chloramphenicol [cytosol] + H+ [periplasm] => Chloramphenicol [extracellular space] + H+ [cytosol]. Chloramphenicol extrusion, encoded by (FEBAMMCA_00642 and FEBAMMCA_01869 and FEBAMMCA_01870) or (FEBAMMCA_01430 and FEBAMMCA_01607 and FEBAMMCA_02074).
- Formaldehyde [cytosol] + H+ [periplasm] => Formaldehyde [extracellular space] + H+ [cytosol]. Formaldehyde extrusion pump, encoded by FEBAMMCA_00724 and FEBAMMCA_01263 and FEBAMMCA_02413.
- Formaldehyde [cytosol] + H+ [periplasm] => Formaldehyde [periplasm] + H+ [cytosol]. Formaldehyde extrusion  pp, encoded by FEBAMMCA_00009 or FEBAMMCA_00623.
- H+ [periplasm] + Indole 3 acetate [cytosol] => H+ [cytosol] + Indole 3 acetate [periplasm]. Indole 3 acetic acid export  periplasm, no gene assigned.
- H+ [periplasm] + Indole [cytosol] => H+ [cytosol] + Indole [extracellular space]. Indole transport out via proton antiport  cytosolexternal, encoded by (FEBAMMCA_00642 and FEBAMMCA_01869 and FEBAMMCA_01870) or (FEBAMMCA_01430 and FEBAMMCA_01607 and FEBAMMCA_02074).
- H+ [periplasm] + Indole [periplasm] => H+ [cytosol] + Indole [extracellular space]. Indole transport out via proton antiport  periplasmexternal, encoded by (FEBAMMCA_00642 and FEBAMMCA_01869 and FEBAMMCA_01870) or (FEBAMMCA_01430 and FEBAMMCA_01607 and FEBAMMCA_02074).
- H+ [periplasm] + M-Xylene [cytosol] => H+ [cytosol] + M-Xylene [extracellular space]. M xylene  transport out via proton antiport  cytosolexternal, encoded by (FEBAMMCA_00642 and FEBAMMCA_01869 and FEBAMMCA_01870) or (FEBAMMCA_01430 and FEBAMMCA_01607 and FEBAMMCA_02074).
- H+ [periplasm] + M-Xylene [periplasm] => H+ [cytosol] + M-Xylene [extracellular space]. M xylene transport out via proton antiport  periplasmexternal, encoded by (FEBAMMCA_00642 and FEBAMMCA_01869 and FEBAMMCA_01870) or (FEBAMMCA_01430 and FEBAMMCA_01607 and FEBAMMCA_02074).
- H+ [periplasm] + P-methyltoluene [cytosol] => H+ [cytosol] + P-methyltoluene [extracellular space]. P xylene  transport out via proton antiport  cytosolexternal, encoded by (FEBAMMCA_00642 and FEBAMMCA_01869 and FEBAMMCA_01870) or (FEBAMMCA_01430 and FEBAMMCA_01607 and FEBAMMCA_02074).
- H+ [periplasm] + P-methyltoluene [periplasm] => H+ [cytosol] + P-methyltoluene [extracellular space]. P xylene transport out via proton antiport  periplasmexternal, encoded by (FEBAMMCA_00642 and FEBAMMCA_01869 and FEBAMMCA_01870) or (FEBAMMCA_01430 and FEBAMMCA_01607 and FEBAMMCA_02074).
- H+ [periplasm] + Toluene [cytosol] => H+ [cytosol] + Toluene [extracellular space]. Toluene  transport out via proton antiport  cytosolexternal, encoded by (FEBAMMCA_00642 and FEBAMMCA_01869 and FEBAMMCA_01870) or (FEBAMMCA_01430 and FEBAMMCA_01607 and FEBAMMCA_02074).
- H+ [periplasm] + Toluene [cytosol] => H+ [cytosol] + Toluene [periplasm]. Toluene  transport out via proton antiport  cytosolperiplasm, encoded by FEBAMMCA_00812.
- H+ [periplasm] + Toluene [periplasm] => H+ [cytosol] + Toluene [extracellular space]. Toluene transport out via proton antiport  periplasmexternal, encoded by (FEBAMMCA_00642 and FEBAMMCA_01869 and FEBAMMCA_01870) or (FEBAMMCA_01430 and FEBAMMCA_01607 and FEBAMMCA_02074).
- H+ [periplasm] + Tetracycline [cytosol] => H+ [cytosol] + Tetracycline [extracellular space]. Tetracycline transport via TtgABC  system, encoded by (FEBAMMCA_00642 and FEBAMMCA_01869 and FEBAMMCA_01870) or (FEBAMMCA_01430 and FEBAMMCA_01607 and FEBAMMCA_02074).
- H+ [periplasm] + Tetracycline [cytosol] => H+ [cytosol] + Tetracycline [periplasm]. Tetracycline Efflux  MSF, encoded by FEBAMMCA_00812.

Subsystem: Transport, solvent extrusion